C5-Branched dibasic acid metabolism in Zymomonas mobilis subsp. mobilis (strain NCIB 11163)
Subsystem of Path2Models BMID000000140846, a genome-scale metabolic model of Zymomonas mobilis subsp. mobilis (strain NCIB 11163). It holds 5 reactions and 8 genes.
The model assigns no subsystems; reactions are grouped by the KEGG pathway of their KEGG reaction, so a group may be only a fragment of its pathway. Arrows are two-way because the pipeline did not curate directions.

- H2O + citraconate(2-) <-> D-erythro-3-methylmalate(2-) in the intracellular. R03898 (EC 4.2.1.35), encoded by Za10_1093 or Za10_1094.
- NADH(2-) + CO(2) + 2-oxobutanoate <-> D-erythro-3-methylmalate(2-) + NAD(+) in the intracellular. (2R,3S)-3-methylmalate:NAD+ oxidoreductase (EC 1.1.1.85, 1.1.1.n5), encoded by Za10_0589.
- H2O + citraconate(2-) <-> D-citramalate(2-) in the intracellular. (R)-2-Methylmalate hydro-lyase (EC 4.2.1.35), encoded by Za10_1093 or Za10_1094.
- H(+) + 2 pyruvate <-> CO(2) + 2-acetyllactate in the intracellular. pyruvate:pyruvate acetaldehydetransferase (decarboxylating) (EC 2.2.1.6, 4.1.3.18), encoded by Za10_0186 or Za10_0187 or Za10_0580.
- CoA + itaconate(2-) + ATP <-> itaconyl-CoA(5-) + ADP + phosphate in the intracellular. Itaconate:CoA ligase (ADP-forming) (EC 6.2.1.5), encoded by Za10_0687 or Za10_1718.